One subsystem of Gut microbiome atlas model msp_0800, a genome-scale metabolic model of Eggerthella sp. 51 9 & CAG:209 (metagenomic species pangenome msp_0800): 7 reactions.
The model file names no subsystems; reactions are grouped by the subsystem or pathway that their identifiers have in BiGG, VMH, KEGG or MetaCyc, so a group may be only a fragment of its pathway.

1. Formate:NAD+ oxidoreductase, EC 1.2.1.2
   NAD + Formate -> NADH + CO2  (cytosol)

2. 2-Phosphoglycolate phosphohydrolase, EC 3.1.3.18
   H2O + 2-Phosphoglycolate -> Phosphate + H+ + Glycolate  (cytosol)

3. (S)-2-Hydroxy-acid:oxygen 2-oxidoreductase, EC 1.1.3.15
   O2 + Glycolate -> H2O2 + Glyoxalate  (cytosol)

4. Glycolate:NAD+ oxidoreductase, EC 1.1.1.26, 1.1.1.29
   NADH + Glyoxalate + H+ -> NAD + Glycolate  (cytosol)

5. Glycol:NAD+ oxidoreductase, EC 1.1.1.77
   NAD + 1,2-Ethanediol <-> NADH + H+ + Glycolaldehyde  (cytosol)

6. (3R)-3-Hydroxybutanoyl-CoA hydro-lyase, EC 4.2.1.55
   (R)-3-Hydroxybutanoyl-CoA <-> H2O + Crotonyl-CoA  (cytosol)

7. L-Glutamate:ferredoxin oxidoreductase (transaminating), EC 1.4.7.1
   2-Oxoglutarate + L-Glutamine + 2 H+ + 2 Reducedferredoxin -> 2 L-Glutamate + 2 Oxidizedferredoxin  (cytosol)

Subsystem: Glyoxylate and dicarboxylate metabolism